molybdenum cofactor biosynthesis in Clostridium sp. CAG:1024
Subsystem of 1262770.0 (lanl/friendlyNets), a genome-scale metabolic model of Clostridium sp. CAG:1024. It holds 4 reactions and 4 genes.
The model file names no subsystems; reactions are grouped by the subsystem or pathway that their identifiers have in BiGG, VMH, KEGG or MetaCyc, so a group may be only a fragment of its pathway.

- A(H2) + S-Adenosyl-L-methionine + GTP <-> 5'-Deoxyadenosine + an oxidized electron carrier + (8S)-3',8-cyclo-7,8-dihydroguanosine 5'-triphosphate + L-Methionine + H+ in the cytosol. rxn45425_c0 (EC 4.1.99.22), encoded by CCX42251.1.
- H2O + (8S)-3',8-cyclo-7,8-dihydroguanosine 5'-triphosphate <-> 8-amino-2,12,12-trihydroxy-4,4a,5a,6,9,10,11,11a,12,12a-decahydro-[1,3,2]dioxaphosphinino[4',5':5,6]pyrano[3,2-g]pteridine 2-oxide + PPi in the cytosol. rxn45996_c0 (EC 4.6.1.17), encoded by CCX42250.1.
- Molybdopterin + ATP <-> PPi + 5'-O-{[({[(5aR,8R,9aR)-2-amino-4-oxo-6-sulfanyl-7-sulfido-3,5,5a,8,9a,10-hexahydro-4H-pyrano[3,2-g]pteridin-8-yl]methoxy}phosphinato)oxy]phosphinato}adenosine in the cytosol. ATP:molybdopterin adenylyltransferase (EC 2.7.7.75), encoded by CCX42252.1.
- Molybdate + 5'-O-{[({[(5aR,8R,9aR)-2-amino-4-oxo-6-sulfanyl-7-sulfido-3,5,5a,8,9a,10-hexahydro-4H-pyrano[3,2-g]pteridin-8-yl]methoxy}phosphinato)oxy]phosphinato}adenosine + H+ -> Mo-molybdopterin + H2O + AMP in the cytosol. adenylyl-molybdopterin:molybdate molybdate transferase (AMP-forming) (EC 2.10.1.1), encoded by CCX42249.1.